Porphyrin and chlorophyll metabolism in an organism or community that the file does not name
Subsystem of 2014_05_22_model (marichards/methanococcus), a genome-scale metabolic model of an organism or community that the file does not name. It holds 41 reactions and 31 genes.
The model file names no subsystems; reactions are grouped by the subsystem or pathway that their identifiers have in BiGG, VMH, KEGG or MetaCyc, so a group may be only a fragment of its pathway.

reaction | equation | compartment | EC | gene rule | PMID
rxn03492_c0: precorrin-6Y:NADP+ oxidoreductase | NADP + Precorrin_6B <=> H + Precorrin_6A + NADPH | cytosol | 1.3.1.54 | mmp0599 | -
rxn02056_c0: S-Adenosyl-L-methionine:uroporphyrin-III C-methyltransferase | 2 H + Siroheme <=> Sirohydrochlorin + Fe2 | cytosol | 4.99.1.4 | mmp0089 | -
rxn00224_c0: Protoporphyrin ferro-lyase | Fe2 + Protoporphyrin => 2 H + Heme | cytosol | 4.99.1.1 | - | -
rxn00056_c0: Fe(II):oxygen oxidoreductase | 4 H + 4 Fe2 + O2 => 2 H2O + 4 fe3 | cytosol | 1.16.3.1 | - | -
rxn04045_c0: sirohydrochlorin cobalt-lyase | Sirohydrochlorin + Co2 <=> Cobalt-precorrin_2 | cytosol | 4.99.1.3 | mmp0164 | -
rxn02774_c0: S-Adenosyl-L-methionine:uroporphyrin-III C-methyltransferase | NAD + Precorrin_2 <=> H + NADH + Sirohydrochlorin | cytosol | 1.3.1.76 | mmp00966 or mmp0089 | -
rxn02897_c0: Nicotinate-nucleotide:dimethylbenzimidazole | Dimethylbenzimidazole + Nicotinate_ribonucleotide <=> H + Niacin + alpha-Ribazole_5'-phosphate | cytosol | 2.4.2.21 | mmp0338 | -
rxn03150_c0: alpha-ribazole 5-phosphate phosphatase | H2O + alpha-Ribazole_5'-phosphate => H + Phosphate + alpha-Ribazole | cytosol | 3.1.3.73 | - | -
rxn03538_c0: Adenosylcobalamin 5'-phosphate synthase | Adenosylcobinamide-GDP + alpha-Ribazole => GMP + Calomide | cytosol | 2.7.8.26 | mmp0938 | -
rxn00029_c0: 5-Aminolevulinate hydro-lyase(adding 5-aminolevulinate and | 2 5-Aminolevulinate => H + 2 H2O + Porphobilinogen | cytosol | 4.2.1.24 | mmp1258 | -
rxn00060_c0: Porphobilinogen ammonia-lyase (polymerizing) | H2O + 4 Porphobilinogen => 4 NH3 + Hydroxymethylbilane | cytosol | 2.5.1.61, 4.3.1.8 | mmp0872 | -
rxn02264_c0: Hydroxymethylbilane hydro-lyase(cyclizing) | Hydroxymethylbilane <=> H2O + UroporphyrinogenIII | cytosol | 4.2.1.75 | mmp0394 | -
rxn02287_c0: S-Adenosyl-L-methionine:uroporphyrin-III C-methyltransferase | 2 S-Adenosyl-L-methionine + UroporphyrinogenIII <=> 2 H + 2 S-Adenosyl-homocysteine + Precorrin_2 | cytosol | 2.1.1.107 | mmp0966 | -
rxn02775_c0: S-Adenosyl-L-methionine:precorrin-4 C20-methyltransferase | H + Precorrin_2 + S-Adenosyl-L-methionine <=> S-Adenosyl-homocysteine + Precorrin_3A | cytosol | 2.1.1.130 | mmp0319 | -
rxn07589_c0: rxn07589 | S-Adenosyl-L-methionine + Cobalt-precorrin_7 <=> CO2 + S-Adenosyl-homocysteine + Cobalt-precorrin_8 | cytosol | 2.1.1.196 | mmp1221 | -
rxn04052_c0: precorrin-8X methylmutase | Cobalt-precorrin_8 <=> Cobyrinate | cytosol | 5.4.1.2, 5.4.99.60 | mmp0330 | -
rxn06979_c0: rxn06979 | 2 H2O + 2 ATP + 2 L-Glutamine + Cobyrinate <=> 2 H + 2 Phosphate + 2 ADP + 2 L-Glutamate + CobIIyrinate_diamide | cytosol | 6.3.5.11 | mmp001478 or mmp001477 or mmp0028 | -
rxn11650_c0: cob(II)yrinic acid-a,c-diamide:FMN oxidoreductase | 2 CobIIyrinate_diamide + FMNH2 => 2 H + FMN + 2 CobIyrinate_diamide | cytosol | 1.16.8.1 | mmp0115 | -
rxn03535_c0: ATP:cob(I)yrinic acid-a,c-diamide Cobeta-adenosyltransferase | ATP + CobIyrinate_diamide => Triphosphate + Adenosyl_cobyrinate_diamide | cytosol | 2.5.1.17 | - | -
rxn03540_c0: adenosylcobyric acid synthase (glutamine-hydrolysing) | 4 H2O + 4 ATP + 4 L-Glutamine + Adenosyl_cobyrinate_diamide => 4 H + 4 Phosphate + 4 ADP + 4 L-Glutamate + Adenosylcobyric_acid | cytosol | 6.3.5.10 | mmp1215 | -
rxn06937_c0: L-Glutamate:tRNA(Glu) ligase (AMP-forming) | H + ATP + L-Glutamate + tRNA-Glu => PPi + AMP + L-Glutamyl-tRNA-Glu | cytosol | 6.1.1.17, 6.1.1.24 | mmp1011 | -
rxn06591_c0: L-glutamate-semialdehyde: NADP+ | H + NADPH + L-Glutamyl-tRNA-Glu <=> NADP + L-Glutamate1-semialdehyde + tRNA-Glu | cytosol | 1.2.1.70 | mmp0088 | -
rxn01629_c0: (S)-4-Amino-5-oxopentanoate 4,5-aminomutase | 5-Aminolevulinate <=> L-Glutamate1-semialdehyde | cytosol | 5.4.3.8 | mmp0224 | -
rxn07587_c0: rxn07587 | Cobalt-precorrin_5B + S-Adenosyl-L-methionine <=> H + S-Adenosyl-homocysteine + Cobalt-precorrin_6 | cytosol | 2.1.1.195 | mmp1203 | -
rxn04050_c0: precorrin-6A reductase | H + NADPH + Cobalt-precorrin_6 <=> NADP + Cobalt-precorrin_6B | cytosol | 1.3.1.54 | mmp0599 | -
rxn07588_c0: rxn07588 | S-Adenosyl-L-methionine + Cobalt-precorrin_6B <=> H + S-Adenosyl-homocysteine + Cobalt-precorrin_7 | cytosol | 2.1.1.-, 2.1.1.132 | mmp1227 | -
rxn03491_c0: S-Adenosyl-L-methionine:1-precorrin-6Y C5,15-methyltransferase | Precorrin_6B + 2 S-Adenosyl-L-methionine <=> 2 H + CO2 + 2 S-Adenosyl-homocysteine + Precorrin_8 | cytosol | 2.1.1.132 | mmp1227 or mmp1221 | -
rxn03512_c0: Precorrin 8X 11,12-methylmutase | H + Precorrin_8 <=> Hydrogenobyrinate | cytosol | 5.4.1.2, 5.4.99.61 | mmp0330 | -
rxn03514_c0: S-adenosyl-L-methionine:precorrin-4 C11 methyltransferase | S-Adenosyl-L-methionine + Precorrin_4 <=> H + S-Adenosyl-homocysteine + Precorrin_5 | cytosol | 2.1.1.133 | mmp1662 | -
rxn04048_c0: cobalt-precorrin-4 methyltransferase | S-Adenosyl-L-methionine + Cobalt-precorrin_4 <=> Cobalt-precorrin_5 + S-Adenosyl-homocysteine | cytosol | 2.1.1.133 | mmp1662 | -
rxn07586_c0: rxn07586 | H2O + Cobalt-precorrin_5 <=> H + Cobalt-precorrin_5B + Acetaldehyde | cytosol | 3.7.1.12 | mmp1591 | -
rxn03513_c0: S-Adenosyl-L-methionine:precorrin-3B C17-methyltransferase | S-Adenosyl-L-methionine + Precorrin_3B <=> 2 H + S-Adenosyl-homocysteine + Precorrin_4 | cytosol | 2.1.1.131 | mmp0953 | -
rxn04047_c0: precorrin-3B C17-methyltransferase | S-Adenosyl-L-methionine + Cobalt-precorrin_3 <=> H + S-Adenosyl-homocysteine + Cobalt-precorrin_4 | cytosol | 2.1.1.131 | mmp0953 | -
rxn02288_c0: Uroporphyrinogen-III carboxy-lyase | 4 H + UroporphyrinogenIII => 4 CO2 + CoproporphyrinogenIII | cytosol | 4.1.1.37 | mmp830 and mmp1150 | -
rxn02303_c0: Coproporphyrinogen:oxygen oxidoreductase(decarboxylating) | 2 H + O2 + CoproporphyrinogenIII => 2 CO2 + 2 H2O + ProtoporphyrinogenIX | cytosol | 1.3.3.3 | - | -
rxn02304_c0: Protoporphyrinogen-IX:oxygen oxidoreductase | 3 O2 + 2 ProtoporphyrinogenIX => 6 H2O + 2 Protoporphyrin | cytosol | 1.3.3.4 | mmp0768 | -
rxn04385_c0: L-threonine-O-3-phosphate carboxy-lyase | H + L-Threonine_phosphate => CO2 + R-1-Aminopropan-2-yl_phosphate | cytosol | 4.1.1.81 | mmp0231 | -
rxn05029_c0: ATP:cobinamide Cobeta-adenosyltransferase | ATP + Cobinamide => 2 H + Triphosphate + Adenosyl_cobinamide | cytosol | 2.5.1.17 | - | -
rxn03536_c0: Adenosyl cobinamide kinase | ATP + Adenosyl_cobinamide => H + ADP + Adenosyl_cobinamide_phosphate | cytosol | 2.7.1.156 | - | -
rxn03537_c0: Adenosyl cobinamide phosphate guanyltransferase | H + GTP + Adenosyl_cobinamide_phosphate => PPi + Adenosylcobinamide-GDP | cytosol | 2.7.7.62 | - | -
rxn05054_c0: adenosylcobyric acid:(R)-1-aminopropan-2-ol ligase (ADP-forming) | H + Phosphate + ADP + Adenosyl_cobinamide => ATP + Adenosylcobyric_acid + 1-Aminopropan-2-ol | cytosol | 6.3.1.10 | mmp0951 | -